One subsystem of combined_model (LewisLabUCSD/celegans_reconciliation), a genome-scale metabolic model of an organism or community that the file does not name: 23 reactions and 36 genes.

1. NADPPHOSPHAT_RXN_c, EC 3.1.3.-
   Phosphate + NAD+ -> H2O + NADP+  (cytosol)

2. purine-nucleoside phosphorylase, EC 2.4.2.1
   N-Ribosylnicotinamide + Phosphate -> alpha-D-Ribose 1-phosphate + H+ + Nicotinamide  (nucleus)
   Genes: K02D7.1
   Note: proteins: K02D7.1

3. nicotinamide N-methyltransferase, EC 2.1.1.1
   S-Adenosyl-L-methionine + Nicotinamide -> 1-Methylnicotinamide + S-Adenosyl-L-homocysteine  (nucleus)
   Genes: anmt-1
   Note: proteins: B0303.2

4. Quinolinate Synthase
   2-Amino-3-carboxymuconate semialdehyde -> H2O + Quinolinate  (cytosol)
   Note: Spontaneous reaction

5. NADP phosphatase, EC 3.1.3.2
   NAD+ + Phosphate -> H2O + NADP+  (mitochondrion)
   Genes: (C08B6.14) or (H25K10.1) or (Y105C5B.15)
   Note: proteins: C08B6.14, H25K10.1, Y105C5B.15

6. NADP phosphatase, EC 3.1.3.2
   Phosphate + NAD+ -> H2O + NADP+  (cytosol)
   Genes: (pho-7) or (acp-5) or (acp-1) or (F18E2.1) or (pho-8) or (pho-6) or (H25K10.1) or (Y105C5B.3) or (Y73B6BL.25) or (Y73B6BL.24) or (Y94H6A.7) or (pho-5) or (Y71H2AM.16) or (C05C10.4) or (C05C10.1) or (F26C11.1) or (acp-3) or (acp-4) or (acp-2) or (pho-4) or (pho-1) or (C27A2.4) or (T13B5.3)
   Note: proteins: T21B6.2, F13D11.1, ZK563.6, F18E2.1, R13H4.3, F52E1.8, H25K10.1, Y105C5B.3, Y73B6BL.25, Y73B6BL.24, Y94H6A.7, B0361.7, Y71H2AM.16, C05C10.4, C05C10.1, F26C11.1, F14E5.3, F14E5.6, F14E5.4, T16D1.2, EGAP2.3, C27A2.4, T13B5.3

7. NAD(P)(+) transhydrogenase (AB-specific), EC 1.6.1.2
   NAD+ + NADPH -> NADH + NADP+  (mitochondrion)
   Genes: nnt-1
   Note: proteins: C15H9.1

8. NAD(P)(+) transhydrogenase (AB-specific), EC 1.6.1.2
   NAD+ + NADPH -> NADH + NADP+  (cytosol)
   Genes: nnt-1
   Note: proteins: C15H9.1

9. NAD(+) kinase, EC 2.7.1.23
   ATP + NAD+ -> ADP + 2 H+ + NADP+  (cytosol)
   Genes: Y77E11A.2
   Note: proteins: Y77E11A.2

10. RXN_5841_c, EC 3.1.3.5
   H2O + NMN -> Phosphate + N-Ribosylnicotinamide  (cytosol)
   Genes: Y10G11A.1
   Note: proteins: Y10G11A.1

11. purine-nucleoside phosphorylase, EC 2.4.2.1
   Phosphate + N-Ribosylnicotinamide -> H+ + alpha-D-Ribose 1-phosphate + Nicotinamide  (cytosol)
   Genes: K02D7.1
   Note: proteins: K02D7.1

12. Nicotinamidase, EC 3.5.1.19
   H2O + Nicotinamide <-> H+ + Nicotinate + ammonia  (cytosol)
   Genes: pnc-1
   Note: proteins: MONOMER909-2473

13. Nicotinate phosphoribosyltransferase, EC 2.4.2.11
   Diphosphate + Nicotinate D-ribonucleotide <-> H+ + 5-Phospho-alpha-D-ribose 1-diphosphate + Nicotinate  (cytosol)
   Genes: Y54G2A.17
   Note: proteins: MONOMER909-2383

14. nicotinamide N-methyltransferase, EC 2.1.1.1
   S-Adenosyl-L-methionine + Nicotinamide -> S-Adenosyl-L-homocysteine + 1-Methylnicotinamide  (cytosol)
   Genes: anmt-1
   Note: proteins: B0303.2

15. Nicotinate-nucleotide adenylyltransferase, EC 2.7.7.18
   ATP + Nicotinate D-ribonucleotide -> Diphosphate + Deamino-NAD+  (cytosol)
   Genes: nmat-1
   Note: proteins: W06B3.1

16. NAD(+) synthetase, EC 6.3.1.5
   ATP + Deamino-NAD+ + ammonia -> H+ + AMP + NAD+ + Diphosphate  (cytosol)
   Genes: C24F3.4
   Note: proteins: C24F3.4

17. NAD(+) synthetase (glutamine-hydrolysing), EC 6.3.5.1
   ATP + H2O + L-Glutamine + Deamino-NAD+ -> 2 H+ + AMP + NAD+ + Diphosphate + L-Glutamate  (cytosol)
   Genes: C24F3.4
   Note: proteins: C24F3.4

18. Nicotinate-nucleotide adenylyltransferase, EC 2.7.7.18
   ATP + Nicotinate D-ribonucleotide -> Diphosphate + Deamino-NAD+  (nucleus)
   Genes: (nmat-1) or (nmat-2)
   Note: proteins: W06B3.1, F26H9.4

19. Nicotinate-nucleotide adenylyltransferase, EC 2.7.7.18
   ATP + Nicotinate D-ribonucleotide -> Diphosphate + Deamino-NAD+  (mitochondrion)
   Genes: nmat-2
   Note: proteins: F26H9.4

20. NAD(+) synthetase, EC 6.3.1.5
   ATP + ammonia + Deamino-NAD+ -> NAD+ + H+ + Diphosphate + AMP  (mitochondrion)
   Genes: C24F3.4
   Note: proteins: C24F3.4

21. NAD(+) synthetase (glutamine-hydrolysing), EC 6.3.5.1
   H2O + ATP + L-Glutamine + Deamino-NAD+ -> NAD+ + 2 H+ + Diphosphate + L-Glutamate + AMP  (mitochondrion)
   Genes: C24F3.4
   Note: proteins: C24F3.4

22. NAD+ pyrophosphatase, EC 3.6.1.22
   H2O + NAD+ -> NMN + 2 H+ + AMP  (nucleus)
   Genes: ndx-9
   Note: proteins: MONOMER909-1973

23. Nicotinate phosphoribosyltransferase, EC 2.4.2.11
   Diphosphate + Nicotinate D-ribonucleotide <-> H+ + 5-Phospho-alpha-D-ribose 1-diphosphate + Nicotinate  (mitochondrion)
   Genes: Y54G2A.17
   Note: proteins: MONOMER909-2383

Genes: K02D7.1, C08B6.14, H25K10.1, Y105C5B.15, pho-7, acp-5, acp-1, F18E2.1, pho-8, pho-6, Y105C5B.3, Y73B6BL.25, Y73B6BL.24, Y94H6A.7, pho-5, Y71H2AM.16, C05C10.4, C05C10.1, F26C11.1, acp-3, acp-4, acp-2, pho-4, pho-1, C27A2.4, T13B5.3, nnt-1, Y77E11A.2, Y10G11A.1, C24F3.4, nmat-1, nmat-2, pnc-1, ndx-9, Y54G2A.17, anmt-1

Subsystem: NAD Metabolism